Gut microbiome atlas model msp_0903: One carbon pool by folate
Organism: Oscillibacter sp. 57 20 (metagenomic species pangenome msp_0903)
15 reactions.
The model file names no subsystems; reactions are grouped by the subsystem or pathway that their identifiers have in BiGG, VMH, KEGG or MetaCyc, so a group may be only a fragment of its pathway.

- NADH + H+ + Dihydrofolate -> NAD + Tetrahydrofolate in the cytosol. 5,6,7,8-Tetrahydrofolate:NAD+ oxidoreductase (EC 1.5.1.3), no gene assigned.
- ATP + Formate + Tetrahydrofolate -> ADP + Phosphate + 10-Formyltetrahydrofolate in the cytosol. Formate:tetrahydrofolate ligase (ADP-forming) (EC 3.5.4.9, 6.3.4.3), no gene assigned.
- H2O + 5-10-Methenyltetrahydrofolate <-> H+ + 10-Formyltetrahydrofolate in the cytosol. 5,10-Methenyltetrahydrofolate 5-hydrolase(decyclizing) (EC 3.5.4.9, 6.3.4.3), no gene assigned.
- 10-Formyltetrahydrofolate + L-Methionyl-tRNA -> H+ + Tetrahydrofolate + N-Formylmethionyl-tRNA in the cytosol. 10-Formyltetrahydrofolate:L-methionyl-tRNA N-formyltransferase (EC 2.1.2.9), no gene assigned.
- 2 NADP + Tetrahydrofolate -> 2 NADPH + 2 H+ + Folate in the cytosol. dihydrofolate reductase (EC 1.5.1.3), no gene assigned.
- 2 NAD + Tetrahydrofolate <-> 2 NADH + 2 H+ + Folate in the cytosol. 5,6,7,8-Tetrahydrofolate:NAD+ oxidoreductase (EC 1.5.1.3), no gene assigned.
- NADPH + H+ + Dihydrofolate -> NADP + Tetrahydrofolate in the cytosol. 5,6,7,8-Tetrahydrofolate:NADP+ oxidoreductase (EC 1.5.1.3), no gene assigned.
- NADP + 5-10-Methylenetetrahydrofolate <-> NADPH + 5-10-Methenyltetrahydrofolate in the cytosol. 5,10-methylenetetrahydrofolate:NADP+ oxidoreductase (EC 1.5.1.5), no gene assigned.
- H2O + 5-10-Methenyltetrahydrofolate + GAR -> 2 H+ + Tetrahydrofolate + N-Formyl-GAR in the cytosol. rxn03005 (EC 2.1.2.2), no gene assigned.
- NAD + Dihydrofolate -> NADH + H+ + Folate in the cytosol. Dihydrofolate:NAD+ oxidoreductase (EC 1.5.1.3), no gene assigned.
- NADP + Dihydrofolate -> NADPH + H+ + Folate in the cytosol. Dihydrofolate:NADP+ oxidoreductase (EC 1.5.1.3), no gene assigned.
- ATP + 5-Formyltetrahydrofolate -> ADP + Phosphate + 5-10-Methenyltetrahydrofolate in the cytosol. 5-Formyltetrahydrofolate cyclo-ligase (ADP-forming) (EC 6.3.3.2), no gene assigned.
- 2 H+ + 5-Formiminotetrahydrofolate -> NH3 + 5-10-Methenyltetrahydrofolate in the cytosol. 5-Formiminotetrahydrofolate ammonia-lyase (cyclizing) (EC 4.3.1.4), no gene assigned.
- L-Glutamate + 5-Formyltetrahydrofolate -> H+ + Tetrahydrofolate + N-Formyl-L-glutamate in the cytosol. 5-Formyltetrahydrofolate:L-glutamate N-formiminotransferase (EC 2.1.2.5), no gene assigned.
- NADH + H+ + 5-10-Methylenetetrahydrofolate -> NAD + 5-Methyltetrahydrofolate in the cytosol. 5-methyltetrahydrofolate:NAD+ oxidoreductase (EC 1.5.1.20), no gene assigned.